A KEGG organism pathway
Organism: Achromobacter sp. 77 (Prokaryotes > Bacteria > Betaproteobacteria > Achromobacter)
Derived from the reference map by orthology, which does not show that the pathway is active here.
Only part of this genome's gene assignments is listed here.

Reactions
* Geranylgeranyl diphosphate => Prephytoene diphosphate. 2 Geranylgeranyl diphosphate <=> Diphosphate + Prephytoene diphosphate (R02065, EC 2.5.1.32). Catalysed by 15-cis-phytoene synthase: hpnD (H4P35_16280).
* Prephytoene diphosphate => 15-cis-Phytoene. Prephytoene diphosphate <=> Diphosphate + 15-cis-Phytoene (R04218, EC 2.5.1.32). Catalysed by 15-cis-phytoene synthase: hpnD.
* Prephytoene diphosphate => 15-cis-Phytoene. Prephytoene diphosphate <=> all-trans-Phytoene + Diphosphate (R07270, EC 2.5.1.32). Catalysed by 15-cis-phytoene synthase: hpnD.

This pathway is Carotenoid biosynthesis - Achromobacter sp. 77.
KEGG pathway acho00906
Class: Metabolism > Metabolism of terpenoids and polyketides
